One subsystem of AGORA2 Enterococcus faecalis JH1, a genome-scale metabolic model of Enterococcus faecalis JH1, version 2.01: 4 reactions and 4 genes.

1. Dimethylallyltranstransferase, EC 2.5.1.1
   Dimethylallyl diphosphate + Isopentenyl diphosphate -> Geranyl diphosphate + Diphosphate  (cytosol)
   Genes: unknown genes and EFIG_RS08680

2. Geranyltranstransferase, EC 2.5.1.10
   Geranyl diphosphate + Isopentenyl diphosphate -> Farnesyl diphosphate + Diphosphate  (cytosol)
   Genes: (EFIG_RS08680 and unknown genes or EFIG_RS08680

3. Farnesyltranstransferase, EC 2.5.1.29
   Farnesyl diphosphate + Isopentenyl diphosphate -> 2-trans,6-trans,10-trans-geranylgeranyl diphosphate(3-) + Diphosphate  (cytosol)
   Genes: EFIG_RS10245 or EFIG_RS10250

4. Farnesyltranstransferase (Trans, Trans, Cis-Geranylgeranyl Diphosphate-Generating), EC 2.5.1.-
   Farnesyl diphosphate + Isopentenyl diphosphate -> Diphosphate + trans,trans,cis-Geranylgeranyl diphosphate  (cytosol)
   Genes: EFIG_RS17855

Genes: EFIG_RS08680, EFIG_RS10245, EFIG_RS10250, EFIG_RS17855

Subsystem: Cholesterol metabolism